Valine, leucine and isoleucine metabolism in Saccharomyces cerevisiae S288C
Subsystem of Model Exported from COBRA Toolbox (hongzhonglu/yeast_GEM_multi_omics_analysis), a genome-scale metabolic model of Saccharomyces cerevisiae S288C. It holds 19 reactions and 10 genes.

- 2-oxobutanoate + H+ + pyruvate → (S)-2-acetyl-2-hydroxybutanoate + CO2 in the cytoplasm. 2-aceto-2-hydroxybutanoate synthase, encoded by (ILV6 and ILV2) or ILV2.
- (S)-2-acetyl-2-hydroxybutanoate + H+ + NADPH → (2R,3R)-2,3-dihydroxy-3-methylpentanoate + NADP(+) in the cytoplasm. ketol-acid reductoisomerase (2-aceto-2-hydroxybutanoate), encoded by ILV5.
- (2R,3R)-2,3-dihydroxy-3-methylpentanoate → (S)-3-methyl-2-oxopentanoate + H2O in the cytoplasm. dihydroxy-acid dehydratase (2,3-dihydroxy-3-methylpentanoate), encoded by ILV3.
- 2-oxoglutarate + L-isoleucine ⇌ (S)-3-methyl-2-oxopentanoate + L-glutamate in the cytoplasm. isoleucine transaminase, encoded by BAT1.
- 2-oxoglutarate + L-leucine ⇌ 4-methyl-2-oxopentanoate + L-glutamate in the cytoplasm. leucine transaminase, encoded by BAT1.
- 2-oxoglutarate + L-valine ⇌ 3-methyl-2-oxobutanoate + L-glutamate in the cytoplasm. valine transaminase, mitochondiral, encoded by BAT1.
- 3-methyl-2-oxobutanoate + acetyl-CoA + H2O → 2-isopropylmalate + CoA + H+ in the cytoplasm. 2-isopropylmalate synthase, encoded by LEU4.
- 3-methyl-2-oxobutanoate + acetyl-CoA + H2O → 2-isopropylmalate + CoA + H+ in the cytoplasm. 2-isopropylmalate synthase, encoded by LEU4 or LEU9.
- 2-isopropylmaleic acid + H2O ⇌ 2-isopropylmalate in the cytoplasm. 2-isopropylmalate hydratase, encoded by LEU1.
- (2S)-2-isopropyl-3-oxosuccinate + H+ → 4-methyl-2-oxopentanoate + CO2 in the cytoplasm. 2-oxo-4-methyl-3-carboxypentanoate decarboxylation, no gene assigned.
- (2R,3S)-3-isopropylmalate ⇌ 2-isopropylmaleic acid + H2O in the cytoplasm. 3-isopropylmalate dehydratase, encoded by LEU1.
- (2R,3S)-3-isopropylmalate + NAD → (2S)-2-isopropyl-3-oxosuccinate + H+ + NADH in the cytoplasm. 3-isopropylmalate dehydrogenase, encoded by LEU2.
- (2S)-2-isopropyl-3-oxosuccinate + H+ → 4-methyl-2-oxopentanoate + CO2 in the cytoplasm. 2-oxo-4-methyl-3-carboxypentanoate decarboxylation, no gene assigned.
- 2-oxoglutarate + L-leucine ⇌ 4-methyl-2-oxopentanoate + L-glutamate in the cytoplasm. leucine transaminase, encoded by BAT2.
- 2-oxoglutarate + L-isoleucine ⇌ (S)-3-methyl-2-oxopentanoate + L-glutamate in the cytoplasm. isoleucine transaminase, encoded by BAT2.
- H+ + 2 pyruvate → 2-acetyllactic acid + CO2 in the cytoplasm. acetolactate synthase, encoded by (ILV6 and ILV2) or ILV2.
- 2-acetyllactic acid + H+ + NADPH → (R)-2,3-dihydroxy-3-methylbutanoate + NADP(+) in the cytoplasm. acetohydroxy acid isomeroreductase, encoded by ILV5.
- (R)-2,3-dihydroxy-3-methylbutanoate → 3-methyl-2-oxobutanoate + H2O in the cytoplasm. dihydroxy-acid dehydratase (2,3-dihydroxy-3-methylbutanoate), encoded by ILV3.
- NAD + (2R,3S)-3-methylmalate → 2-oxobutanoate + CO2 + NADH in the cytoplasm. (2R,3S)-3-methylmalate:NAD+ oxidoreductase, no gene assigned. metabolites observed in metabolomics data (PR #156)

Genes: ILV6, ILV2, LEU1, LEU4, LEU9, LEU2, ILV5, ILV3, BAT2, BAT1